One subsystem of 328813.0 (lanl/friendlyNets), a genome-scale metabolic model of Alistipes onderdonkii: 52 reactions and 27 genes.
The model file names no subsystems; reactions are grouped by the subsystem or pathway that their identifiers have in BiGG, VMH, KEGG or MetaCyc, so a group may be only a fragment of its pathway.

1. ATP:CMP phosphotransferase, EC 2.7.4.14, 2.7.4.25
   ATP + CMP + H+ <=> ADP + CDP  (cytosol)
   Genes: WP_117507852.1 or WP_141405351.1

2. (S)-Dihydroorotate amidohydrolase, EC 3.5.2.3
   H2O + S-Dihydroorotate <=> N-Carbamoyl-L-aspartate + H+  (cytosol)
   Genes: WP_141404878.1

3. Cytidine-5'-monophosphate phosphohydrolase, EC 3.1.3.5, 3.1.3.91
   H2O + CMP => Phosphate + Cytidine  (cytosol)
   Genes: WP_055204968.1 or WP_055204249.1

4. dCTP:cytidine 5'-phosphotransferase, EC 2.7.1.48
   dCTP + Cytidine <=> CMP + H+ + dCDP  (cytosol)
   Genes: WP_022333162.1 or WP_055204251.1

5. ATP:dCMP phosphotransferase, EC 2.7.4.14, 2.7.4.25
   dCMP + ATP + H+ <=> dCDP + ADP  (cytosol)
   Genes: WP_117507852.1 or WP_141405351.1

6. dCTP:uridine 5'-phosphotransferase, EC 2.7.1.48
   Uridine + dCTP <=> H+ + UMP + dCDP  (cytosol)
   Genes: WP_022333162.1 or WP_055204251.1

7. dATP:uridine 5'-phosphotransferase, EC 2.7.1.48
   dATP + Uridine <=> dADP + H+ + UMP  (cytosol)
   Genes: WP_022333162.1 or WP_055204251.1

8. Uridine 5'-monophosphate phosphohydrolase, EC 3.1.3.5
   H2O + UMP => Phosphate + Uridine  (cytosol)
   Genes: WP_055204249.1 or WP_055204968.1

9. dTTP:uridine 5'-phosphotransferase, EC 2.7.1.48
   Uridine + TTP => H+ + UMP + dTDP  (cytosol)
   Genes: WP_022333162.1 or WP_055204251.1

10. dGTP:uridine 5'-phosphotransferase, EC 2.7.1.48
   dGTP + Uridine <=> H+ + UMP + dGDP  (cytosol)
   Genes: WP_022333162.1 or WP_055204251.1

11. ATP:UMP phosphotransferase, EC 2.7.4.14, 2.7.4.22, 2.7.4.4
   ATP + H+ + UMP <=> ADP + UDP  (cytosol)
   Genes: WP_018696252.1

12. dUTP:uridine 5'-phosphotransferase, EC 2.7.1.48
   Uridine + dUTP <=> H+ + UMP + dUDP  (cytosol)
   Genes: WP_022333162.1 or WP_055204251.1

13. ITP:uridine 5'-phosphotransferase, EC 2.7.1.48
   ITP + Uridine <=> H+ + IDP + UMP  (cytosol)
   Genes: WP_022333162.1

14. ITP:cytidine 5'-phosphotransferase, EC 2.7.1.48
   ITP + Cytidine <=> IDP + CMP + H+  (cytosol)
   Genes: WP_022333162.1

15. dUTP:cytidine 5'-phosphotransferase, EC 2.7.1.48
   dUTP + Cytidine <=> dUDP + CMP + H+  (cytosol)
   Genes: WP_022333162.1 or WP_055204251.1

16. ATP:dUMP phosphotransferase, EC 2.7.4.4, 2.7.4.9
   ATP + H+ + dUMP <=> ADP + dUDP  (cytosol)
   Genes: WP_117506622.1

17. dGTP:cytidine 5'-phosphotransferase, EC 2.7.1.48
   dGTP + Cytidine <=> CMP + H+ + dGDP  (cytosol)
   Genes: WP_022333162.1 or WP_055204251.1

18. ATP:dTMP phosphotransferase, EC 2.7.4.12, 2.7.4.13, 2.7.4.9
   ATP + H+ + dTMP <=> ADP + dTDP  (cytosol)
   Genes: WP_117506622.1

19. ATP:dTDP phosphotransferase, EC 2.7.4.6
   ATP + dTDP => ADP + TTP  (cytosol)

20. dTTP:cytidine 5'-phosphotransferase, EC 2.7.1.48
   TTP + Cytidine => CMP + H+ + dTDP  (cytosol)
   Genes: WP_022333162.1 or WP_055204251.1

21. UTP:uridine 5'-phosphotransferase, EC 2.7.1.48
   UTP + Uridine => UDP + H+ + UMP  (cytosol)
   Genes: WP_022333162.1 or WP_055204251.1

22. GTP:uridine 5'-phosphotransferase, EC 2.7.1.48
   GTP + Uridine => GDP + H+ + UMP  (cytosol)
   Genes: WP_022333162.1

23. ATP:uridine 5'-phosphotransferase, EC 2.7.1.48
   ATP + Uridine => ADP + H+ + UMP  (cytosol)
   Genes: WP_022333162.1

24. dATP:cytidine 5'-phosphotransferase, EC 2.7.1.48
   dATP + Cytidine <=> CMP + H+ + dADP  (cytosol)
   Genes: WP_022333162.1 or WP_055204251.1

25. GTP:cytidine 5'-phosphotransferase, EC 2.7.1.-, 2.7.1.48
   GTP + Cytidine => GDP + CMP + H+  (cytosol)
   Genes: WP_022333162.1

26. ATP:cytidine 5'-phosphotransferase, EC 2.7.1.-, 2.7.1.213, 2.7.1.48
   ATP + Cytidine => ADP + CMP + H+  (cytosol)
   Genes: WP_022333162.1

27. UTP:cytidine 5'-phosphotransferase, EC 2.7.1.48
   UTP + Cytidine => UDP + CMP + H+  (cytosol)
   Genes: WP_022333162.1

28. Cytidine aminohydrolase, EC 3.5.4.5
   H2O + H+ + Cytidine => NH3 + Uridine  (cytosol)
   Genes: WP_022332378.1

29. hydrogen-carbonate:L-glutamine amido-ligase (ADP-forming, carbamate-phosphorylating), EC 6.3.5.5
   H2O + 2 ATP + L-Glutamine + H2CO3 => 2 ADP + Phosphate + L-Glutamate + 2 H+ + Carbamoylphosphate  (cytosol)
   Genes: WP_082426569.1 and WP_055202465.1

30. Carbamoyl-phosphate:L-aspartate carbamoyltransferase, EC 2.1.3.2
   L-Aspartate + Carbamoylphosphate => Phosphate + H+ + N-Carbamoyl-L-aspartate  (cytosol)
   Genes: WP_022332501.1

31. (S)-dihydroorotate:NAD+ oxidoreductase, EC 1.3.1.14, 1.3.3.2
   NAD + S-Dihydroorotate <=> NADH + H+ + Orotate  (cytosol)
   Genes: WP_279068006.1 or WP_055202468.1

32. Orotidine-5'-phosphate:diphosphate phospho-alpha-D-ribosyl-transferase, EC 2.4.2.10
   PRPP + Orotate => PPi + H+ + Orotidylic acid  (cytosol)
   Genes: WP_022332502.1

33. orotidine-5'-phosphate carboxy-lyase (UMP-forming), EC 4.1.1.23
   Orotidylic acid + H+ => UMP + CO2  (cytosol)
   Genes: WP_026318226.1

34. ATP:UDP phosphotransferase, EC 2.7.4.6
   ATP + UDP => ADP + UTP  (cytosol)

35. Uridine triphosphate pyrophosphohydrolase, EC 3.6.1.19, 3.6.1.8
   H2O + UTP => PPi + 2 H+ + UMP  (cytosol)
   Genes: WP_022333625.1

36. UTP:L-glutamine amido-ligase (ADP-forming), EC 6.3.4.2
   H2O + ATP + L-Glutamine + UTP => ADP + Phosphate + L-Glutamate + CTP + 2 H+  (cytosol)
   Genes: WP_141405534.1

37. 2'-Deoxyuridine 5'-triphosphate:oxydized-thioredoxin 2'-oxidoreductase, EC 1.17.4.2
   trdrd + CTP => trdox + H2O + dCTP  (cytosol)
   Genes: WP_018695641.1

38. NADPH:oxidized-thioredoxin oxidoreductase, EC 1.6.4.5, 1.8.1.9
   NADPH + H+ + trdox <=> NADP + trdrd  (cytosol)
   Genes: WP_022333805.1

39. 2'-Deoxyuridine 5'-triphosphate:oxydized-thioredoxin 2'-oxidoreductase, EC 1.17.4.2
   UTP + trdrd => H2O + dUTP + trdox  (cytosol)
   Genes: WP_018695641.1

40. CTP diphosphohydrolase (diphosphate-forming), EC 3.6.1.-, 3.6.1.65, 3.6.1.8
   H2O + CTP => PPi + CMP + 2 H+  (cytosol)
   Genes: WP_022333625.1

41. UTP:ammonia ligase(ADP-forming), EC 6.3.4.2
   ATP + NH3 + UTP => ADP + Phosphate + CTP + 2 H+  (cytosol)
   Genes: WP_141405534.1

42. 2'-Deoxycytidine 5'-monophosphate phosphohydrolase, EC 3.1.3.-, 3.1.3.5
   H2O + dCMP => Deoxycytidine + Phosphate  (cytosol)
   Genes: WP_055204249.1 or WP_055204968.1

43. Deoxycytidine aminohydrolase, EC 3.5.4.14, 3.5.4.5
   H2O + H+ + Deoxycytidine => NH3 + Deoxyuridine  (cytosol)
   Genes: WP_022332378.1

44. ATP:deoxyuridine 5'-phosphotransferase, EC 2.7.1.21
   ATP + Deoxyuridine => ADP + H+ + dUMP  (cytosol)
   Genes: WP_018696311.1

45. 2'-Deoxyuridine 5'-monophosphate phosphohydrolase, EC 3.1.3.5
   H2O + dUMP => Phosphate + Deoxyuridine  (cytosol)
   Genes: WP_055204968.1 or WP_055204249.1 or WP_055204968.1

46. deoxyuridine:orthophosphate 2-deoxy-D-ribosyltransferase, EC 2.4.2.1, 2.4.2.23, 2.4.2.3
   Phosphate + Deoxyuridine <=> Uracil + deoxyribose-1-phosphate  (cytosol)
   Genes: WP_022332309.1 or WP_055201886.1

47. UMP:diphosphate phospho-alpha-D-ribosyltransferase, EC 2.4.2.9
   Uracil + PRPP => PPi + H+ + UMP  (cytosol)
   Genes: WP_018697010.1

48. 5,10-Methylenetetrahydrofolate:dUMP C-methyltransferase, EC 2.1.1.45
   5-10-Methylenetetrahydrofolate + dUMP => dTMP + Dihydrofolate  (cytosol)
   Genes: WP_141404888.1

49. Thymidylate 5'-phosphohydrolase, EC 3.1.3.35, 3.1.3.5
   dTMP + H2O => Phosphate + Thymidine  (cytosol)
   Genes: WP_055204249.1 or WP_055204968.1

50. ATP:thymidine 5'-phosphotransferase, EC 2.7.1.21
   ATP + Thymidine => ADP + H+ + dTMP  (cytosol)
   Genes: WP_018696311.1

51. ATP:deoxycitidine 5'-phosphotransferase, EC 2.7.1.145, 2.7.1.74
   ATP + Deoxycytidine => ADP + H+ + dCMP  (cytosol)

52. dCMP aminohydrolase, EC 3.5.4.12
   H2O + H+ + dCMP => dUMP + NH3  (cytosol)
   Genes: WP_055211264.1

Genes: WP_117507852.1, WP_141405351.1, WP_022333162.1, WP_055204251.1, WP_055204249.1, WP_055204968.1, WP_018695641.1, WP_026318226.1, WP_055211264.1, WP_022332502.1, WP_141404878.1, WP_022333625.1, WP_018696311.1, WP_018697010.1, WP_141405534.1, WP_022332501.1, WP_082426569.1, WP_055202465.1, WP_279068006.1, WP_055202468.1, WP_117506622.1, WP_022332378.1, WP_018696252.1, WP_022332309.1, WP_055201886.1, WP_022333805.1, WP_141404888.1

Subsystem: Pyrimidine metabolism